GCA_036503815.1 (dienerlab/2026_strain_course): lactate fermentation to acetate, CO2 and hydrogen (Desulfovibrionales)
Organism: an organism or community that the file does not name
7 reactions and 15 genes.

- 2 Cytochrome c3+ + L-Lactate → 2 H+ + Pyruvate + 2 Cytochrome c2+ in the cytosol. (S)-Lactate:ferricytochrome-c 2-oxidoreductase (EC 1.1.2.3), encoded by AP027764_1_115 or AP027764_1_3508.
- H+ + CO2 + Acetyl-CoA + 2 Reducedferredoxin ⇌ Pyruvate + CoA + 2 Oxidizedferredoxin in the cytosol. pyruvate ferredoxin oxidoreductase (EC 1.2.7.1), no gene assigned.
- D-Lactate + 2 Ferricytochrome c-553 ⇌ Pyruvate + 2 Ferrocytochrome c-553 in the cytosol. (R)-Lactate:ferricytochrome-c-553 2-oxidoreductase (EC 1.1.2.5), encoded by AP027764_1_1663 or AP027764_1_781.
- Phosphate + Acetyl-CoA ⇌ CoA + Acetylphosphate in the cytosol. acetyl-CoA:phosphate acetyltransferase (EC 2.3.1.8), encoded by AP027764_1_1359 or AP027764_1_1496. KEGG R00230; MetaNetX MNXR103319.
- ATP + Acetate ⇌ ADP + Acetylphosphate in the cytosol. ATP:acetate phosphotransferase (EC 2.7.2.1), encoded by AP027764_1_1356 or AP027764_1_1357 or AP027764_1_1497 or AP027764_1_2029 or AP027764_1_647. KEGG R00315; MetaNetX MNXR95269.
- ATP + Propionate ⇌ ADP + Propionyl phosphate in the cytosol. ATP:propanoate phosphotransferase (EC 2.7.2.15, 2.7.2.1), encoded by AP027764_1_1356 or AP027764_1_1357 or AP027764_1_1497 or AP027764_1_2029 or AP027764_1_647. KEGG R01353; MetaNetX MNXR106946.
- H2 + 2 Ferricytochrome c3 → 2 H+ + 2 Ferrocytochrome c3 in the cytosol. Hydrogen:ferricytochrome-c3 oxidoreductase (EC 1.12.2.1), encoded by (AP027764_1_2861 or AP027764_1_759) and (AP027764_1_2862 or AP027764_1_756).